One subsystem of bin_006 (David-Lee86/min-com-choc), a genome-scale metabolic model of an organism or community that the file does not name: 3 reactions and 1 gene.

reaction | equation | compartment | EC | gene rule | PMID
L-methionine methanethiol-lyase | L-methionine -> methanethiol + (2Z)-2-aminobut-2-enoate + H+ | cytosol | - | - | -
RXN-15121 | (2Z)-2-aminobut-2-enoate -> 2-iminobutanoate | cytosol | - | - | -
RXN-15123 | 2-iminobutanoate + H2O + H+ -> 2-oxobutanoate + ammonium | cytosol | - | bin_006_contig63_137840_138226_- | -

Subsystem: L-methionine degradation II